Histidine metabolism in Saccharomyces cerevisiae S288C
Subsystem of The Consensus Genome-Scale Metabolic Model of Yeast (uditakankananonononono/weird-11-ai-evolved-biofactories), a genome-scale metabolic model of Saccharomyces cerevisiae S288C. It holds 13 reactions and 10 genes.

- ATP + PRPP => 5-phosphoribosyl-ATP + diphosphate in the cytoplasm. ATP phosphoribosyltransferase (EC 2.4.2.17), encoded by HIS1. KEGG R01071; MetaNetX MNXR96132.
- 5-phosphoribosyl-ATP + H2O => 1-(5-phosphoribosyl)-5'-AMP + diphosphate + H+ in the cytoplasm. phosphoribosyl-ATP pyrophosphatase (EC 1.1.1.23, 3.5.4.19, 3.6.1.31), encoded by HIS4. KEGG R04035; MetaNetX MNXR103155.
- 1-(5-phosphoribosyl)-5'-AMP + H2O => 1-(5-phospho-D-ribosyl)-5-[(5-phospho-D-ribosylamino)methylideneamino]imidazole-4-carboxamide in the cytoplasm. phosphoribosyl-AMP cyclohydrolase (EC 1.1.1.23, 3.5.4.19, 3.6.1.31), encoded by HIS4. PMID 7049842. KEGG R04037; MetaNetX MNXR103154.
- 1-(5-phospho-D-ribosyl)-5-[(5-phospho-D-ribosylamino)methylideneamino]imidazole-4-carboxamide => 5-[(5-phospho-1-deoxy-D-ribulos-1-ylamino)methylideneamino]-1-(5-phospho-D-ribosyl)imidazole-4-carboxamide in the cytoplasm. 1-(5-phosphoribosyl)-5-[(5-phosphoribosylamino)methylideneamino)imidazole-4-carboxamide isomerase (EC 5.3.1.16), encoded by HIS6. KEGG R04640; MetaNetX MNXR103169.
- 5-[(5-phospho-1-deoxy-D-ribulos-1-ylamino)methylideneamino]-1-(5-phospho-D-ribosyl)imidazole-4-carboxamide + L-glutamine => AICAR + D-erythro-1-(imidazol-4-yl)glycerol 3-phosphate + H+ + L-glutamate in the cytoplasm. Imidazole-glycerol-3-phosphate synthase (EC 2.4.2.-, 4.1.3.-), encoded by HIS7. KEGG R04558; MetaNetX MNXR100811.
- D-erythro-1-(imidazol-4-yl)glycerol 3-phosphate => 3-(imidazol-4-yl)-2-oxopropyl dihydrogen phosphate + H2O in the cytoplasm. imidazoleglycerol-phosphate dehydratase (EC 4.2.1.19), encoded by HIS3. KEGG R03457; MetaNetX MNXR100813.
- 3-(imidazol-4-yl)-2-oxopropyl dihydrogen phosphate + L-glutamate => 2-oxoglutarate + L-histidinol phosphate in the cytoplasm. histidinol-phosphate transaminase (EC 2.6.1.9), encoded by HIS5. KEGG R03243; MetaNetX MNXR95852.
- H2O + L-histidinol phosphate => L-histidinol + phosphate in the cytoplasm. histidinol-phosphatase (EC 3.1.3.15), encoded by HIS2. KEGG R03013; MetaNetX MNXR100642.
- H2O + L-histidinol + 2 NAD => 3 H+ + L-histidine + 2 NADH in the cytoplasm. histidinol dehydrogenase (EC 1.1.1.23, 3.5.4.19, 3.6.1.31), encoded by HIS4. KEGG R01158; MetaNetX MNXR100587.
- L-histidine + S-adenosyl-L-methionine => H+ + N(pros)-methyl-L-histidine + S-adenosyl-L-homocysteine in the cytoplasm. hnRNP arginine N-methyltransferase (EC 2.1.1.-), encoded by HMT1. PMID 8647869. KEGG R01159; MetaNetX MNXR141861. MetaNetX ID curated (PR #220)
- S-adenosyl-L-methionine + carnosine <=> H+ + S-adenosyl-L-homocysteine + anserine in the cytoplasm. S-adenosyl-L-methionine:carnosine N-methyltransferase (EC 2.1.1.22), encoded by YNL092W. KEGG R02144; MetaNetX MNXR107333. added after new annotation (PR #142)
- H2O + raffinose => D-fructose + melibiose in the extracellular. raffinose invertase, no gene assigned. PMID 4967422. KEGG R02410; MetaNetX MNXR103420. model.S(612,2007) curated (PR #222)
- H2O + NAD + Imidazole-4-acetaldehyde <=> 2 H+ + NADH + Imidazole-4-acetate in the cytoplasm. Imidazole acetaldehyde:NAD+ oxidoreductase (EC 1.2.1.3), encoded by HFD1. KEGG R04065; MetaNetX MNXR95745. added after new annotation (PR #142) | model.S(601,3660) curated (PR #222)

Genes: HIS6, HIS1, HIS4, HIS2, HIS5, HMT1, HIS7, HIS3, HFD1, YNL092W